A KEGG organism pathway
Organism: Chryseobacterium sp. 6424 (Prokaryotes > Bacteria > Bacteroidota > Chryseobacterium)
The steps and any description are KEGG's general ones. This genome's genes are matched to them by orthology.

Reaction sequence 1 (genes listed for only part of it)
1. UDP-N-acetyl-alpha-D-glucosamine => UDP-3-O-(3-hydroxytetradecanoyl)-N-acetylglucosamine. (3R)-3-Hydroxytetradecanoyl-[acyl-carrier protein] + UDP-N-acetyl-alpha-D-glucosamine <=> Acyl-carrier protein + UDP-3-O-(3-hydroxytetradecanoyl)-N-acetylglucosamine (R04567, EC 2.3.1.129). Catalysed by UDP-N-acetylglucosamine acyltransferase: CO230_02390.
2. UDP-3-O-(3-hydroxytetradecanoyl)-N-acetylglucosamine => UDP-3-O-(3-hydroxytetradecanoyl)-D-glucosamine. UDP-3-O-(3-hydroxytetradecanoyl)-N-acetylglucosamine + H2O <=> UDP-3-O-(3-hydroxytetradecanoyl)-D-glucosamine + Acetate (R04587, EC 3.5.1.108). Catalysed by UDP-3-O-[3-hydroxymyristoyl] N-acetylglucosamine deacetylase / 3-hydroxyacyl-[acyl-carrier-protein] dehydratase: CO230_02385.
3. UDP-3-O-(3-hydroxytetradecanoyl)-D-glucosamine => UDP-2,3-bis(3-hydroxytetradecanoyl)glucosamine. UDP-3-O-(3-hydroxytetradecanoyl)-D-glucosamine + (3R)-3-Hydroxytetradecanoyl-[acyl-carrier protein] <=> UDP-2,3-bis(3-hydroxytetradecanoyl)glucosamine + Acyl-carrier protein (R04550, EC 2.3.1.191). Catalysed by UDP-3-O-[3-hydroxymyristoyl] glucosamine N-acyltransferase: lpxD (CO230_02380), CO230_02400.
4. UDP-2,3-bis(3-hydroxytetradecanoyl)glucosamine => Lipid X. UDP-2,3-bis(3-hydroxytetradecanoyl)glucosamine + H2O <=> UMP + Lipid X (R04549, EC 3.6.1.54). Catalysed by UDP-2,3-diacylglucosamine hydrolase: CO230_08100.
5. UDP-2,3-bis(3-hydroxytetradecanoyl)glucosamine + Lipid X => Lipid A disaccharide. UDP-2,3-bis(3-hydroxytetradecanoyl)glucosamine + Lipid X <=> UDP + Lipid A disaccharide (R04606, EC 2.4.1.182). Catalysed by lipid-A-disaccharide synthase: CO230_02110.
6. Lipid A disaccharide => 2,3,2'3'-Tetrakis(3-hydroxytetradecanoyl)-D-glucosaminyl-1,6-beta-D-glucosamine 1,4'-bisphosphate. ATP + Lipid A disaccharide <=> ADP + 2,3,2'3'-Tetrakis(3-hydroxytetradecanoyl)-D-glucosaminyl-1,6-beta-D-glucosamine 1,4'-bisphosphate (R04657, EC 2.7.1.130). Catalysed by tetraacyldisaccharide 4'-kinase: lpxK (CO230_09790).
7. 2,3,2'3'-Tetrakis(3-hydroxytetradecanoyl)-D-glucosaminyl-1,6-beta-D-glucosamine 1,4'-bisphosphate => 3-Deoxy-D-manno-octulosonyl-lipid IV(A). 2,3,2'3'-Tetrakis(3-hydroxytetradecanoyl)-D-glucosaminyl-1,6-beta-D-glucosamine 1,4'-bisphosphate + CMP-3-deoxy-D-manno-octulosonate <=> 3-Deoxy-D-manno-octulosonyl-lipid IV(A) + CMP (R04658, EC 2.4.99.12). Catalysed by 3-deoxy-D-manno-octulosonic-acid transferase: CO230_01650.
8. 3-Deoxy-D-manno-octulosonyl-lipid IV(A) => KDO2-lipid IVA. 3-Deoxy-D-manno-octulosonyl-lipid IV(A) + CMP-3-deoxy-D-manno-octulosonate <=> KDO2-lipid IVA + CMP (R05074, EC 2.4.99.13). Catalysed by 3-deoxy-D-manno-octulosonic-acid transferase: CO230_01650.
9. KDO2-lipid IVA => Lauroyl-KDO2-lipid IV(A). Dodecanoyl-[acyl-carrier protein] + KDO2-lipid IVA <=> Lauroyl-KDO2-lipid IV(A) + Acyl-carrier protein (R05146, EC 2.3.1.241). Catalysed by Kdo2-lipid IVA lauroyltransferase/acyltransferase: CO230_07200.
10. Lauroyl-KDO2-lipid IV(A) => KDO2-lipid A. Reaction R05075. No gene is listed for this step.

Further reactions
  D-Arabinose 5-phosphate => 3-Deoxy-D-manno-octulosonate 8-phosphate. 3-Deoxy-D-manno-octulosonate 8-phosphate + Orthophosphate <=> Phosphoenolpyruvate + D-Arabinose 5-phosphate + H2O (R03254, EC 2.5.1.55). Catalysed by 2-dehydro-3-deoxyphosphooctonate aldolase (KDO 8-P synthase): CO230_06050.
  3-Deoxy-D-manno-octulosonate 8-phosphate => 3-Deoxy-D-manno-octulosonate. 3-Deoxy-D-manno-octulosonate 8-phosphate + H2O <=> 3-Deoxy-D-manno-octulosonate + Orthophosphate (R03350, EC 3.1.3.45). Catalysed by 3-deoxy-D-manno-octulosonate 8-phosphate phosphatase (KDO 8-P phosphatase): CO230_11840.
  3-Deoxy-D-manno-octulosonate => CMP-3-deoxy-D-manno-octulosonate. CTP + 3-Deoxy-D-manno-octulosonate <=> Diphosphate + CMP-3-deoxy-D-manno-octulosonate (R03351, EC 2.7.7.38). Catalysed by 3-deoxy-manno-octulosonate cytidylyltransferase (CMP-KDO synthetase): kdsB (CO230_05115).
  Octadecanoyl-[acyl-carrier protein] + H. pylori KDO2-lipid IVA <=> Stearoyl-KDO2-lipid IVA + Acyl-carrier protein (R12193, EC 2.3.1.-). Catalysed by Kdo2-lipid IVA lauroyltransferase/acyltransferase: CO230_07200.
  D-Arabinose 5-phosphate <=> D-Ribulose 5-phosphate (R01530, EC 5.3.1.13). Catalysed by arabinose-5-phosphate isomerase: CO230_04385.
  3-Deoxy-D-manno-octulosonyl-lipid IV(A) + CMP-3-deoxy-D-manno-octulosonate <=> Di[3-deoxy-D-manno-octulosonyl]-lipid IV(A) + CMP (R06285, EC 2.4.99.13). Catalysed by 3-deoxy-D-manno-octulosonic-acid transferase: CO230_01650.

The pathway described above: Lipopolysaccharide biosynthesis - Chryseobacterium sp. 6424
KEGG pathway chrz00540
Class: Metabolism > Glycan biosynthesis and metabolism
